Lysine degradation in Porphyromonas gingivalis AJW4
Subsystem of 1403336.3 (emmamglass/Bacterial_Pathogens_GENRE_Database), a genome-scale metabolic model of Porphyromonas gingivalis AJW4. It holds 8 reactions and 7 genes.
The model file names no subsystems; reactions are grouped by the subsystem or pathway that their identifiers have in BiGG, VMH, KEGG or MetaCyc, so a group may be only a fragment of its pathway.
Identifiers like pgi:PG_1073 are KEGG genes, often of other species, which seem to stand in for this genome's matching genes.

1. D-2,6-Diaminohexanoic acid 5,6-aminomutase (rxn02045_c), EC 5.4.3.4
   D-Lysine <-> 2,5-Diaminohexanoate  (cytosol)
   Genes: pgi:PG_1073 or pgi:PG_1074

2. L-Lysine 2,3-aminomutase (rxn00321_c), EC 5.4.3.2
   L-Lysine <-> L-beta-Lysine  (cytosol)
   Genes: pgi:PG_1070

3. (3S)-3,6-Diaminohexanoate 5,6-aminomutase (rxn02344_c), EC 5.4.3.3
   L-beta-Lysine <-> (3S,5S)-3,5-Diaminocaproate  (cytosol)
   Genes: pgi:PG_1073 or pgi:PG_1074

4. L-erythro-3,5-diaminohexanoate:NAD+ oxidoreductase (deaminating) (rxn02403_c), EC 1.4.1.11
   H2O + NAD + (3S,5S)-3,5-Diaminocaproate <-> (S)-5-Amino-3-oxohexanoate + NADH + NH3 + H+  (cytosol)
   Genes: pgi:PG_1069

5. rxn40325_c
   Acetyl-CoA + (S)-5-Amino-3-oxohexanoate <-> Acetoacetate + L-3-Aminobutyryl-CoA  (cytosol)

6. Butanoyl-CoA:acetoacetate CoA-transferase (rxn00994_c), EC 2.8.3.9
   Acetoacetate + Butyryl-CoA <-> Acetoacetyl-CoA + Butyrate  (cytosol)
   Genes: pgt:PGTDC60_1133 or pgi:PG_1066

7. L-3-Aminobutyryl-CoA ammonia-lyase (rxn02170_c), EC 4.3.1.14
   L-3-Aminobutyryl-CoA -> NH3 + Crotonyl-CoA  (cytosol)
   Genes: pgi:PG_1067

8. D-Lysine:2-oxocarboxylate aminotransferase (rxn11968_c), EC 2.6.1.21
   D-Lysine + 2-Oxo acid <-> 2-Oxo-6-aminocaproate + D-Amino acid  (cytosol)

Genes: pgi:PG_1073, pgi:PG_1074, pgt:PGTDC60_1133, pgi:PG_1066, pgi:PG_1067, pgi:PG_1070, pgi:PG_1069